One subsystem of AGORA2 Escherichia coli P0304777 2, a genome-scale metabolic model of Escherichia coli P0304777 2, version 2.01: 12 reactions and 10 genes.

1. 3-methyl-2-oxobutanoate hydroxymethyltransferase, EC 2.1.2.11
   3-methyl-2-oxobutanoate + H2O + 5,10-Methylenetetrahydrofolate -> 2-Dehydropantoate + 5,6,7,8-Tetrahydrofolate  (cytosol)
   Genes: 1116164.3.533.peg

2. 2-dehydropantoate 2-reductase, EC 1.1.1.169
   2-Dehydropantoate + H+ + NADPH -> NADP+ + (R)-Pantoate  (cytosol)
   Genes: 1116164.3.805.peg

3. pantothenate synthase, EC 6.3.2.1
   beta-alanine + ATP + (R)-Pantoate -> AMP + H+ + (R)-Pantothenate + Diphosphate  (cytosol)
   Genes: 1116164.3.532.peg

4. Pantothenate Kinase, EC 2.7.1.33
   ATP + (R)-Pantothenate -> D-4-Phosphopantothenate + ADP + H+  (cytosol)
   Genes: 1116164.3.236_7.peg

5. Phosphopantothenate-Cysteine Ligase, EC 6.3.2.-, 6.3.2.5
   D-4-Phosphopantothenate + ATP + L-cysteine -> N-((R)-4-Phosphopantothenoyl)-L-cysteine + AMP + H+ + Diphosphate  (cytosol)
   Genes: ECP03047772_RS21550

6. Phosphopantothenoylcysteine Decarboxylase, EC 4.1.1.36
   N-((R)-4-Phosphopantothenoyl)-L-cysteine + H+ -> CO2 + Pantetheine 4-phosphate  (cytosol)
   Genes: 1116164.3.4196.peg

7. Phosphopantetheine Adenylyltransferase (Ec 2.7.7.3)
   ATP + H+ + Pantetheine 4-phosphate -> Dephospho-CoA + Diphosphate  (cytosol)
   Genes: 1116164.3.4191_15.peg

8. Dephospho Coenzyme A Kinase, EC 2.7.1.24
   ATP + Dephospho-CoA -> ADP + CoA + H+  (cytosol)
   Genes: 1116164.3.499_12.peg

9. ATP:Pantothenate 4-Phosphotransferase, EC 2.7.1.33
   ATP + pantetheine <-> ADP + H+ + Pantetheine 4-phosphate  (cytosol)
   Genes: 1116164.3.236_7.peg

10. (R)-4-Phosphopantothenate:L-Cysteine Ligase Ec:6.3.2.5
   D-4-Phosphopantothenate + CTP + L-cysteine -> N-((R)-4-Phosphopantothenoyl)-L-cysteine + CMP + H+ + Diphosphate  (cytosol)
   Genes: 1116164.3.4196.peg

11. acyl-carrier protein synthase, EC 2.7.8.7
   apoprotein + CoA -> acyl carrier protein + H+ + adenosine 3,5-bismonophosphate(4-)  (cytosol)
   Genes: ECP03047772_RS15530

12. [acyl-carrier-protein] phosphodiesterase, EC 3.1.4.14
   acyl carrier protein + H2O -> apoprotein + H+ + Pantetheine 4-phosphate  (cytosol)
   Genes: ECP03047772_RS04130

Subsystem: CoA synthesis